# Alanine, aspartate and glutamate metabolism - Xylella fastidiosa Hib4
KEGG pathway xfh00250
Organism: Xylella fastidiosa Hib4 (Prokaryotes > Bacteria > other Gammaproteobacteria > Xylella)
Projected from a reference pathway through KEGG orthologs, so not all of it need apply to this organism.
Class: Metabolism > Amino acid metabolism

Reactions:
  L-Glutamate <=> Ammonia + 2-Oxoglutarate. L-Glutamate + NAD+ + H2O <=> 2-Oxoglutarate + Ammonia + NADH + H+ (R00243, EC 1.4.1.2). Catalysed by glutamate dehydrogenase: XFHB_04780.
  L-Glutamate <=> Ammonia + 2-Oxoglutarate. L-Glutamate + NADP+ + H2O <=> 2-Oxoglutarate + Ammonia + NADPH + H+ (R00248, EC 1.4.1.13). Catalysed by glutamate synthase (NADPH) large chain: gltB (XFHB_12570); glutamate synthase (NADPH) small chain: XFHB_12565.
  L-Glutamine + 2-Oxoglutarate => L-Glutamate. 2 L-Glutamate + NADP+ <=> L-Glutamine + 2-Oxoglutarate + NADPH + H+ (R00114, EC 1.4.1.13). Catalysed by glutamate synthase (NADPH) large chain: gltB; glutamate synthase (NADPH) small chain: XFHB_12565.
  L-Glutamate => L-Glutamine. ATP + L-Glutamate + Ammonia <=> ADP + Orthophosphate + L-Glutamine (R00253, EC 6.3.1.2). Catalysed by glutamine synthetase: glnA (XFHB_06115).
  L-Glutamine => Ammonia + L-Glutamate. L-Glutamine + H2O <=> L-Glutamate + Ammonia (R00256, EC 6.3.5.5). Catalysed by carbamoyl-phosphate synthase large subunit: carB (XFHB_10035); carbamoyl-phosphate synthase small subunit: carA (XFHB_10040).
  L-Glutamine => Carbamoyl phosphate. 2 ATP + L-Glutamine + HCO3- + H2O <=> 2 ADP + Orthophosphate + L-Glutamate + Carbamoyl phosphate (R00575, EC 6.3.5.5). Catalysed by carbamoyl-phosphate synthase large subunit: carB; carbamoyl-phosphate synthase small subunit: carA.
  2-Oxoglutaramate => 2-Oxoglutarate. 2-Oxoglutaramate + H2O <=> 2-Oxoglutarate + Ammonia (R00269, EC 3.5.1.3). Catalysed by omega-amidase: XFHB_02880.
  L-Glutamine => D-Glucosamine 6-phosphate. L-Glutamine + D-Fructose 6-phosphate <=> L-Glutamate + D-Glucosamine 6-phosphate (R00768, EC 2.6.1.16). Catalysed by glutamine---fructose-6-phosphate transaminase (isomerizing): XFHB_00565, XFHB_04195.
  L-Glutamine => 5-Phosphoribosylamine. 5-Phosphoribosylamine + Diphosphate + L-Glutamate <=> L-Glutamine + 5-Phospho-alpha-D-ribose 1-diphosphate + H2O (R01072, EC 2.4.2.14). Catalysed by amidophosphoribosyltransferase: purF (XFHB_05605).
  L-Alanine <=> Pyruvate. L-Alanine + 2-Oxoglutarate <=> Pyruvate + L-Glutamate (R00258, EC 2.6.1.2). Catalysed by alanine-synthesizing transaminase: XFHB_03170.
  2-Oxosuccinamate => Oxaloacetate. 2-Oxosuccinamate + H2O <=> Oxaloacetate + Ammonia (R00348, EC 3.5.1.3). Catalysed by omega-amidase: XFHB_02880.
  L-Aspartate => Oxaloacetate. L-Aspartate + H2O + Oxygen <=> Oxaloacetate + Ammonia + Hydrogen peroxide (R00357, EC 1.4.3.16). Catalysed by L-aspartate oxidase: XFHB_05705.
  L-Asparagine => L-Aspartate. L-Asparagine + H2O <=> L-Aspartate + Ammonia (R00485, EC 3.5.1.1). Catalysed by L-asparaginase: XFHB_10080.
  L-Aspartate <=> L-Asparagine. ATP + L-Aspartate + L-Glutamine + H2O <=> AMP + Diphosphate + L-Asparagine + L-Glutamate (R00578, EC 6.3.5.4). Catalysed by asparagine synthase (glutamine-hydrolysing): asnB (XFHB_00465).
  L-Aspartate => N6-(1,2-Dicarboxyethyl)-AMP. GTP + IMP + L-Aspartate <=> GDP + Orthophosphate + N6-(1,2-Dicarboxyethyl)-AMP (R01135, EC 6.3.4.4). Catalysed by adenylosuccinate synthase: XFHB_01850.
  N6-(1,2-Dicarboxyethyl)-AMP => Fumarate. N6-(1,2-Dicarboxyethyl)-AMP <=> Fumarate + AMP (R01083, EC 4.3.2.2). Catalysed by adenylosuccinate lyase: purB (XFHB_04590).
  L-Aspartate => N-Carbamoyl-L-aspartate. Carbamoyl phosphate + L-Aspartate <=> Orthophosphate + N-Carbamoyl-L-aspartate (R01397, EC 2.1.3.2). Catalysed by aspartate carbamoyltransferase catalytic subunit: pyrB (XFHB_08585).
  L-Aspartate => N-(L-Arginino)succinate. ATP + L-Citrulline + L-Aspartate <=> AMP + Diphosphate + N-(L-Arginino)succinate (R01954, EC 6.3.4.5). Catalysed by argininosuccinate synthase: XFHB_10445.
  N-(L-Arginino)succinate => Fumarate. N-(L-Arginino)succinate <=> Fumarate + L-Arginine (R01086, EC 4.3.2.1). Catalysed by argininosuccinate lyase: argH (XFHB_10425).

Compounds on the reference map, across all species:
Ammonia; Pyruvate; L-Glutamate; 2-Oxoglutarate; Oxaloacetate; L-Alanine; Succinate; L-Aspartate; L-Glutamine; Fumarate; L-Asparagine; Citrate; Carbamoyl phosphate; Succinate semialdehyde; 4-Aminobutanoate; D-Glucosamine 6-phosphate; D-Aspartate; N-Carbamoyl-L-aspartate; 2-Oxoglutaramate; N-Acetyl-L-aspartate; 2-Oxosuccinamate; 5-Phosphoribosylamine; N-(L-Arginino)succinate; N6-(1,2-Dicarboxyethyl)-AMP; (S)-1-Pyrroline-5-carboxylate; N-Acetylaspartylglutamate; beta-Citryl-L-glutamate; N-Acetylaspartylglutamylglutamate

Related pathways:
  Glycolysis / Gluconeogenesis; Citrate cycle (TCA cycle); Arginine biosynthesis; Purine metabolism; Pyrimidine metabolism; Glycine, serine and threonine metabolism; Monobactam biosynthesis; Lysine biosynthesis; Arginine and proline metabolism; Histidine metabolism; beta-Alanine metabolism; Cyanoamino acid metabolism; D-Amino acid metabolism; Glutathione metabolism; Amino sugar and nucleotide sugar metabolism; Pyruvate metabolism; Glyoxylate and dicarboxylate metabolism; Butanoate metabolism; C5-Branched dibasic acid metabolism; Nicotinate and nicotinamide metabolism; Pantothenate and CoA biosynthesis; Porphyrin metabolism; Nitrogen metabolism
